Tryptophan metabolism - Staphylococcus xylosus C2a
KEGG pathway sxo00380
Organism: Staphylococcus xylosus C2a (Prokaryotes > Bacteria > Bacilli > Staphylococcus)
The steps and any description are KEGG's general ones. This genome's genes are matched to them by orthology.
Class: Metabolism > Amino acid metabolism

[Reactions]
* Serotonin => N-Acetylserotonin. Acetyl-CoA + Serotonin <=> CoA + N-Acetylserotonin (R02911, EC 2.3.1.87). Catalysed by aralkylamine N-acetyltransferase: SXYL_02546.
* 3-Hydroxyanthranilate => Cinnavalininate. 2 3-Hydroxyanthranilate + 4 Oxygen <=> Cinnavalininate + 2 Superoxide + 2 Hydrogen peroxide + 2 H+ (R02670, EC 1.11.1.6). Catalysed by catalase: katA (SXYL_02505), katC (SXYL_02533), katB (SXYL_01551).
* Indole-3-acetaldehyde => Indole-3-acetate. Indole-3-acetaldehyde + NAD+ + H2O <=> Indole-3-acetate + NADH + H+ (R02678, EC 1.2.1.3). Catalysed by aldehyde dehydrogenase (NAD+): SXYL_02614, SXYL_00811.
* 2-Oxoadipate => Glutaryl-CoA. 2-Oxoadipate + CoA + NAD+ <=> Glutaryl-CoA + CO2 + NADH + H+ (R01933, EC 1.2.1.-). Catalysed by dihydrolipoyl dehydrogenase: pdhD (SXYL_01839), lpdA (SXYL_01337); 2-oxoglutarate dehydrogenase E2 component (dihydrolipoamide succinyltransferase): odhB (SXYL_01430).
* Glutaryl-CoA => Crotonoyl-CoA. Glutaryl-CoA + Electron-transferring flavoprotein <=> Crotonoyl-CoA + Reduced electron-transferring flavoprotein + CO2 (R02488, EC 1.3.8.6). Catalysed by glutaryl-CoA dehydrogenase: SXYL_02654.
* Acetoacetyl-CoA => Acetyl-CoA. 2 Acetyl-CoA <=> CoA + Acetoacetyl-CoA (R00238, EC 2.3.1.9). Catalysed by acetyl-CoA C-acetyltransferase: mvaC (SXYL_00359), vraB (SXYL_02274).
* 5-Hydroxyindoleacetaldehyde => 5-Hydroxyindoleacetate. 5-Hydroxyindoleacetaldehyde + NAD+ + H2O <=> 5-Hydroxyindoleacetate + H+ + NADH (R04903, EC 1.2.1.3). Catalysed by aldehyde dehydrogenase (NAD+): SXYL_02614, SXYL_00811.
